One subsystem of KBase model GCF_000240165.1, a genome-scale metabolic model of Streptantibioticus cattleyicolor NRRL 8057 = DSM 46488: 3 reactions and 10 genes.
The model file names no subsystems; reactions are grouped by the subsystem or pathway that their identifiers have in BiGG, VMH, KEGG or MetaCyc, so a group may be only a fragment of its pathway.

reaction | equation | compartment | EC | gene rule | PMID
Glutathione:hydrogen-peroxide oxidoreductase | H2O2 + 2 GSH => 2 H2O + Oxidized glutathione | cytosol | 1.11.1.9 | SCATT_RS22665 | -
glutathione gamma-glutamylaminopeptidase | H2O + GSH <=> L-Glutamate + Cys-Gly | cytosol | 2.3.2.2, 3.4.19.13 | SCATT_RS22910 and SCATT_RS22860 and SCATT_RS30905 | -
L-cysteinylglycine dipeptidase | H2O + Cys-Gly <=> Glycine + L-Cysteine | cytosol | 3.4.11.1, 3.4.11.2, 3.4.11.23 | (SCATT_RS17075 and SCATT_RS35235 and SCATT_RS06270) or SCATT_RS06035 or (SCATT_RS08135 and SCATT_RS08125) | -

Genes: SCATT_RS17075, SCATT_RS35235, SCATT_RS06270, SCATT_RS06035, SCATT_RS08135, SCATT_RS08125, SCATT_RS22665, SCATT_RS22910, SCATT_RS22860, SCATT_RS30905

Subsystem: Glutathione metabolism